Pathway: alpha-Linolenic acid metabolism - Sphingopyxis sp. 113P3
KEGG pathway sphp00592
Organism: Sphingopyxis sp. 113P3 (Prokaryotes > Bacteria > Alphaproteobacteria > Sphingopyxis)
The steps and any description are KEGG's general ones. This genome's genes are matched to them by orthology.
Class: Metabolism > Lipid metabolism

[Reactions]
3-Oxo-OPC8-CoA => OPC6-CoA. OPC6-CoA + Acetyl-CoA <=> CoA + 3-Oxo-OPC8-CoA (R07891, EC 2.3.1.16). Catalysed by acetyl-CoA acyltransferase: LH20_00795, LH20_01090, LH20_02080, LH20_22115.
3-Oxo-OPC6-CoA => OPC4-CoA. OPC4-CoA + Acetyl-CoA <=> CoA + 3-Oxo-OPC6-CoA (R07895, EC 2.3.1.16). Catalysed by acetyl-CoA acyltransferase: LH20_00795, LH20_01090, LH20_02080, LH20_22115.
3-Oxo-OPC4-CoA => (+)-7-Isojasmonic acid CoA. (+)-7-Isojasmonic acid CoA + Acetyl-CoA <=> CoA + 3-Oxo-OPC4-CoA (R07899, EC 2.3.1.16). Catalysed by acetyl-CoA acyltransferase: LH20_00795, LH20_01090, LH20_02080, LH20_22115.
Phosphatidylcholine => (9Z,12Z,15Z)-Octadecatrienoic acid. Phosphatidylcholine + H2O <=> 1-Acyl-sn-glycero-3-phosphocholine + (9Z,12Z,15Z)-Octadecatrienoic acid (R07859, EC 3.1.1.4). Catalysed by TAG lipase / steryl ester hydrolase / phospholipase A2 / LPA acyltransferase: LH20_13880.
